A KEGG organism pathway
Organism: Mycobacterium paragordonae (Prokaryotes > Bacteria > Actinomycetota > Mycobacterium) (part 1 of 3)
Derived from the reference map by orthology, which does not show that the pathway is active here.

Reaction sequence 1:
Step 1: CO2 + D-Ribulose 1,5-bisphosphate <=> 3-Phospho-D-glycerate. D-Ribulose 1,5-bisphosphate + CO2 + H2O <=> 2 3-Phospho-D-glycerate (R00024, EC 4.1.1.39). Catalysed by ribulose-bisphosphate carboxylase large chain: rbcL (C0J29_19550); ribulose-bisphosphate carboxylase small chain: C0J29_19545.
Step 2: 3-Phospho-D-glycerate <=> 3-Phospho-D-glyceroyl phosphate. ATP + 3-Phospho-D-glycerate <=> ADP + 3-Phospho-D-glyceroyl phosphate (R01512, EC 2.7.2.3). Catalysed by phosphoglycerate kinase: pgk (C0J29_12740).
Step 3: 3-Phospho-D-glyceroyl phosphate <=> D-Glyceraldehyde 3-phosphate. D-Glyceraldehyde 3-phosphate + Orthophosphate + NAD+ <=> 3-Phospho-D-glyceroyl phosphate + NADH + H+ (R01061, EC 1.2.1.12). Catalysed by glyceraldehyde 3-phosphate dehydrogenase (phosphorylating): gap (C0J29_12735).
Step 4: D-Glyceraldehyde 3-phosphate <=> Glycerone phosphate (R01015, EC 5.3.1.1). Catalysed by triosephosphate isomerase (TIM): C0J29_12745.
Step 5: D-Glyceraldehyde 3-phosphate + Glycerone phosphate <=> D-Fructose 1,6-bisphosphate. D-Fructose 1,6-bisphosphate <=> Glycerone phosphate + D-Glyceraldehyde 3-phosphate (R01068, EC 4.1.2.13). Catalysed by fructose-bisphosphate aldolase, class I: C0J29_00650, C0J29_19555; fructose-bisphosphate aldolase, class II: fbaA (C0J29_03755).
Step 6: D-Fructose 1,6-bisphosphate <=> D-Fructose 6-phosphate. D-Fructose 1,6-bisphosphate + H2O <=> D-Fructose 6-phosphate + Orthophosphate (R00762, EC 3.1.3.11). Catalysed by fructose-1,6-bisphosphatase I / sedoheptulose-1,7-bisphosphatase: C0J29_19465; fructose-1,6-bisphosphatase II: glpX (C0J29_24055).
Step 7: D-Fructose 6-phosphate + D-Glyceraldehyde 3-phosphate <=> D-Erythrose 4-phosphate + D-Xylulose 5-phosphate (R01067, EC 2.2.1.1). Catalysed by transketolase: C0J29_12805, tkt (C0J29_19575).
Step 8: D-Erythrose 4-phosphate + Glycerone phosphate <=> Sedoheptulose 1,7-bisphosphate. Sedoheptulose 1,7-bisphosphate <=> Glycerone phosphate + D-Erythrose 4-phosphate (R01829, EC 4.1.2.13). Catalysed by fructose-bisphosphate aldolase, class I: C0J29_00650, C0J29_19555; fructose-bisphosphate aldolase, class II: fbaA.
Step 9: From the product of step 7: D-Erythrose 4-phosphate + D-Fructose 6-phosphate <=> Sedoheptulose 7-phosphate + D-Glyceraldehyde 3-phosphate. Sedoheptulose 7-phosphate + D-Glyceraldehyde 3-phosphate <=> D-Erythrose 4-phosphate + D-Fructose 6-phosphate (R08575, EC 2.2.1.2). Catalysed by transaldolase: tal (C0J29_12800).
Step 10: From the product of step 8: Sedoheptulose 1,7-bisphosphate <=> Sedoheptulose 7-phosphate. Sedoheptulose 1,7-bisphosphate + H2O <=> Sedoheptulose 7-phosphate + Orthophosphate (R01845, EC 3.1.3.11, 3.1.3.37). Catalysed by fructose-1,6-bisphosphatase I / sedoheptulose-1,7-bisphosphatase: C0J29_19465.
Step 11: Sedoheptulose 7-phosphate + D-Glyceraldehyde 3-phosphate <=> D-Ribose 5-phosphate + D-Xylulose 5-phosphate (R01641, EC 2.2.1.1). Catalysed by transketolase: C0J29_12805, tkt.
Step 12: D-Ribose 5-phosphate <=> D-Ribulose 5-phosphate (R01056, EC 5.3.1.6). Catalysed by ribose 5-phosphate isomerase B: C0J29_21105.
Step 13: From the product of step 11: D-Xylulose 5-phosphate <=> D-Ribulose 5-phosphate. D-Ribulose 5-phosphate <=> D-Xylulose 5-phosphate (R01529, EC 5.1.3.1). Catalysed by ribulose-phosphate 3-epimerase: rpe (C0J29_12620), rpe (C0J29_19570).
Step 14: D-Ribulose 5-phosphate <=> D-Ribulose 1,5-bisphosphate. ATP + D-Ribulose 5-phosphate <=> ADP + D-Ribulose 1,5-bisphosphate (R01523, EC 2.7.1.19). Catalysed by phosphoribulokinase: C0J29_19470.

Reaction sequence 2:
Step 1: beta-D-Glucose 6-phosphate <=> D-Glucono-1,5-lactone 6-phosphate. beta-D-Glucose 6-phosphate + NADP+ <=> D-Glucono-1,5-lactone 6-phosphate + NADPH + H+ (R02736, EC 1.1.1.363, 1.1.1.49). Catalysed by glucose-6-phosphate 1-dehydrogenase: C0J29_12795, zwf (C0J29_16790). Alternatively: beta-D-Glucose 6-phosphate + NAD+ <=> D-Glucono-1,5-lactone 6-phosphate + NADH + H+ (R10907, EC 1.1.1.363). Catalysed by glucose-6-phosphate 1-dehydrogenase: C0J29_12795, zwf.
Step 2: D-Glucono-1,5-lactone 6-phosphate <=> 6-Phospho-D-gluconate. D-Glucono-1,5-lactone 6-phosphate + H2O <=> 6-Phospho-D-gluconate (R02035, EC 3.1.1.31). Catalysed by 6-phosphogluconolactonase: pgl (C0J29_12785).
Step 3: 6-Phospho-D-gluconate <=> D-Ribulose 5-phosphate. 6-Phospho-D-gluconate + NADP+ <=> D-Ribulose 5-phosphate + CO2 + NADPH + H+ (R01528, EC 1.1.1.44). Catalysed by 6-phosphogluconate dehydrogenase: C0J29_15645, gnd (C0J29_23875). Alternatively: 6-Phospho-D-gluconate + NAD+ <=> D-Ribulose 5-phosphate + CO2 + NADH + H+ (R10221, EC 1.1.1.343). Catalysed by 6-phosphogluconate dehydrogenase: C0J29_15645, gnd.
Step 4: D-Ribulose 5-phosphate <=> D-Xylulose 5-phosphate. Reaction R01529 (rpe), as in step 13 of reaction sequence 1.
Step 5: From the product of step 3: D-Ribulose 5-phosphate <=> D-Ribose 5-phosphate. Reaction R01056 (C0J29_21105), as in step 12 of reaction sequence 1.
Step 6: D-Ribose 5-phosphate + D-Xylulose 5-phosphate <=> Sedoheptulose 7-phosphate + D-Glyceraldehyde 3-phosphate. Reaction R01641 (C0J29_12805, tkt), as in step 11 of reaction sequence 1.
Step 7: Sedoheptulose 7-phosphate + D-Glyceraldehyde 3-phosphate <=> D-Erythrose 4-phosphate + D-Fructose 6-phosphate. Reaction R08575 (tal), as in step 9 of reaction sequence 1.
Step 8: D-Erythrose 4-phosphate + D-Xylulose 5-phosphate <=> D-Fructose 6-phosphate + D-Glyceraldehyde 3-phosphate. Reaction R01067 (C0J29_12805, tkt), as in step 7 of reaction sequence 1.
Step 9: D-Fructose 6-phosphate <=> alpha-D-Glucose 6-phosphate. alpha-D-Glucose 6-phosphate <=> D-Fructose 6-phosphate (R13199, EC 5.3.1.9). Catalysed by glucose-6-phosphate isomerase: C0J29_25120.
Step 10: alpha-D-Glucose 6-phosphate <=> beta-D-Glucose 6-phosphate (R02739, EC 5.3.1.9). Catalysed by glucose-6-phosphate isomerase: C0J29_25120.

Reaction sequence 3 (genes listed for only part of it):
Step 1: trans-Cinnamate <=> cis-3-(3-Carboxyethenyl)-3,5-cyclohexadiene-1,2-diol. trans-Cinnamate + Oxygen + NADH + H+ <=> cis-3-(3-Carboxyethenyl)-3,5-cyclohexadiene-1,2-diol + NAD+ (R06783, EC 1.14.12.19). Catalysed by 3-phenylpropionate/trans-cinnamate dioxygenase ferredoxin reductase component: C0J29_15840, C0J29_17900.
Step 2: cis-3-(3-Carboxyethenyl)-3,5-cyclohexadiene-1,2-diol <=> trans-2,3-Dihydroxycinnamate. Reaction R06785. No gene is listed for this step.
Step 3: From the substrate of step 1: trans-Cinnamate => trans-3-Hydroxycinnamate. Reaction R06781. No gene is listed for this step.
Step 4: trans-3-Hydroxycinnamate <=> trans-2,3-Dihydroxycinnamate. trans-3-Hydroxycinnamate + Oxygen + NADH + H+ <=> trans-2,3-Dihydroxycinnamate + H2O + NAD+ (R06787, EC 1.14.13.127). Catalysed by 3-(3-hydroxy-phenyl)propionate hydroxylase: C0J29_01140, C0J29_17100, C0J29_26275.
Step 5: trans-2,3-Dihydroxycinnamate <=> 2-Hydroxy-6-ketononatrienedioate. trans-2,3-Dihydroxycinnamate + Oxygen <=> 2-Hydroxy-6-ketononatrienedioate (R06788, EC 1.13.11.16). Catalysed by 2,3-dihydroxyphenylpropionate 1,2-dioxygenase: mhpB (C0J29_26270).
Step 6: 2-Hydroxy-6-ketononatrienedioate <=> 2-Hydroxy-2,4-pentadienoate. 2-Hydroxy-6-ketononatrienedioate + H2O <=> 2-Hydroxy-2,4-pentadienoate + Fumarate (R06789, EC 3.7.1.14). Catalysed by 2-hydroxy-6-oxonona-2,4-dienedioate hydrolase: C0J29_25985, C0J29_26280.
Step 7: 2-Hydroxy-2,4-pentadienoate <=> 4-Hydroxy-2-oxopentanoate. 2-Hydroxy-2,4-pentadienoate + H2O <=> 4-Hydroxy-2-oxopentanoate (R02601, EC 4.2.1.80). Catalysed by 2-keto-4-pentenoate hydratase: C0J29_01135, C0J29_27555, C0J29_30945.
Step 8: 4-Hydroxy-2-oxopentanoate <=> Acetaldehyde. Acetaldehyde + Pyruvate <=> 4-Hydroxy-2-oxopentanoate (R00750, EC 4.1.3.39). Catalysed by 4-hydroxy 2-oxovalerate aldolase: dmpG (C0J29_01125), dmpG (C0J29_27545), dmpG (C0J29_30935).
Step 9: Acetaldehyde <=> Acetyl-CoA. Acetaldehyde + CoA + NAD+ <=> Acetyl-CoA + NADH + H+ (R00228, EC 1.2.1.10). Catalysed by acetaldehyde dehydrogenase / alcohol dehydrogenase: C0J29_03330; acetaldehyde dehydrogenase: C0J29_01130, C0J29_27550, C0J29_30940.

Reaction sequence 4 (genes listed for only part of it):
Step 1: Oxaloacetate + Propanoyl-CoA <=> 2-Methylcitrate. Reaction R00931. No gene is listed for this step.
Step 2: 2-Methylcitrate <=> 2-Methyl-trans-aconitate. Reaction R11263. No gene is listed for this step.
Step 3: 2-Methyl-trans-aconitate <=> (Z)-But-2-ene-1,2,3-tricarboxylate. Reaction R11264. No gene is listed for this step.
Alternative to steps 2-3: 2-Methylcitrate <=> (Z)-But-2-ene-1,2,3-tricarboxylate. 2-Methylcitrate <=> (Z)-But-2-ene-1,2,3-tricarboxylate + H2O (R04424, EC 4.2.1.79). Catalysed by 2-methylcitrate dehydratase: C0J29_23765.
Step 4: (Z)-But-2-ene-1,2,3-tricarboxylate <=> (2S,3R)-3-Hydroxybutane-1,2,3-tricarboxylate. (2S,3R)-3-Hydroxybutane-1,2,3-tricarboxylate <=> (Z)-But-2-ene-1,2,3-tricarboxylate + H2O (R04425, EC 4.2.1.99). Catalysed by aconitate hydratase A / 2-methylisocitrate dehydratase: acnA (C0J29_12940).
Step 5: (2S,3R)-3-Hydroxybutane-1,2,3-tricarboxylate <=> Succinate. (2S,3R)-3-Hydroxybutane-1,2,3-tricarboxylate <=> Pyruvate + Succinate (R00409, EC 4.1.3.30). Catalysed by isocitrate/methylisocitrate lyase: C0J29_04375, C0J29_16225; methylisocitrate lyase: prpB (C0J29_23760).
Step 6: Succinate <=> Fumarate. Quinone + Succinate <=> Hydroquinone + Fumarate (R02164, EC 1.3.5.1). Catalysed by succinate dehydrogenase flavoprotein subunit: C0J29_02880, C0J29_06760; succinate dehydrogenase iron-sulfur subunit: C0J29_02875, C0J29_06755; succinate dehydrogenase cytochrome b subunit: sdhC (C0J29_06770); succinate dehydrogenase membrane anchor subunit: C0J29_06765.
Step 7: Fumarate <=> (S)-Malate. (S)-Malate <=> Fumarate + H2O (R01082, EC 4.2.1.2). Catalysed by fumarate hydratase, class II: aspA (C0J29_24060).
Step 8: (S)-Malate <=> Oxaloacetate. (S)-Malate + NAD+ <=> Oxaloacetate + NADH + H+ (R00342, EC 1.1.1.37). Catalysed by malate dehydrogenase: C0J29_23060. Alternatively: (S)-Malate + Quinone <=> Oxaloacetate + Hydroquinone (R00361, EC 1.1.5.4). Catalysed by malate dehydrogenase (quinone): mqo (C0J29_10860).

Reaction sequence 5:
Step 1: Sulfate <=> Adenylyl sulfate. ATP + Sulfate <=> Diphosphate + Adenylyl sulfate (R00529, EC 2.7.7.4). Catalysed by bifunctional enzyme CysN/CysC: cysC (C0J29_22725), cysC (C0J29_23370); sulfate adenylyltransferase subunit 2: C0J29_22730, C0J29_23365.
Step 2: Adenylyl sulfate <=> 3'-Phosphoadenylyl sulfate. ATP + Adenylyl sulfate <=> ADP + 3'-Phosphoadenylyl sulfate (R00509, EC 2.7.1.25). Catalysed by bifunctional enzyme CysN/CysC: cysC.
Step 3: 3'-Phosphoadenylyl sulfate <=> Sulfite. Thioredoxin + 3'-Phosphoadenylyl sulfate <=> Thioredoxin disulfide + Sulfite + Adenosine 3',5'-bisphosphate (R02021, EC 1.8.4.8). Catalysed by phosphoadenosine phosphosulfate reductase: C0J29_20700, C0J29_31640.
Step 4: Sulfite <=> Hydrogen sulfide. Hydrogen sulfide + 3 NADP+ + 3 H2O <=> Sulfite + 3 NADPH + 3 H+ (R00858, EC 1.8.1.2). Catalysed by sulfite reductase (NADPH) flavoprotein alpha-component: C0J29_20275. Alternatively: Hydrogen sulfide + 6 Oxidized ferredoxin + 3 H2O <=> Sulfite + 6 Reduced ferredoxin + 6 H+ (R00859, EC 1.8.7.1). Catalysed by sulfite reductase (ferredoxin): C0J29_20695.

Reaction sequence 6:
Step 1: Nitrate <=> Nitrite. Nitrite + Acceptor + H2O <=> Nitrate + Reduced acceptor (R00798, EC 1.7.99.-). Catalysed by nitrate reductase / nitrite oxidoreductase, alpha subunit: C0J29_23480; nitrate reductase / nitrite oxidoreductase, beta subunit: narH (C0J29_23475); nitrate reductase gamma subunit: narI (C0J29_23465). Alternatively: Nitrate + Hydroquinone <=> Nitrite + Quinone + H2O (R09497, EC 1.7.5.1). Catalysed by nitrate reductase / nitrite oxidoreductase, alpha subunit: C0J29_23480; nitrate reductase / nitrite oxidoreductase, beta subunit: narH; nitrate reductase gamma subunit: narI.
Step 2: Nitrite <=> Ammonia. Ammonia + 3 NAD+ + 2 H2O <=> Nitrite + 3 NADH + 3 H+ (R00787, EC 1.7.1.15). Catalysed by nitrite reductase (NADH) large subunit: C0J29_02905; nitrite reductase (NADH) small subunit: nirD (C0J29_02910).

Reaction sequence 7:
Step 1: Acetyl-CoA <=> Acetyl phosphate. Acetyl-CoA + Orthophosphate <=> CoA + Acetyl phosphate (R00230, EC 2.3.1.8). Catalysed by phosphate acetyltransferase: C0J29_03910.
Step 2: Acetyl phosphate <=> Acetate. ATP + Acetate <=> ADP + Acetyl phosphate (R00315, EC 2.7.2.1). Catalysed by acetate kinase: C0J29_03915.

Reaction sequence 8 (genes listed for only part of it):
Step 1: Acetyl-CoA <=> Pyruvate. 2 Reduced ferredoxin + Acetyl-CoA + CO2 + 2 H+ <=> 2 Oxidized ferredoxin + Pyruvate + CoA (R01196, EC 1.2.7.1, 1.2.7.11). Catalysed by 2-oxoglutarate/2-oxoacid ferredoxin oxidoreductase subunit alpha: C0J29_21055; 2-oxoglutarate/2-oxoacid ferredoxin oxidoreductase subunit beta: C0J29_21050; 2-oxoisovalerate/pyruvate ferredoxin oxidoreductase gamma subunit: C0J29_14490.
Step 2: Pyruvate <=> Phosphoenolpyruvate. ATP + Pyruvate + H2O <=> AMP + Phosphoenolpyruvate + Orthophosphate (R00199, EC 2.7.9.2). Catalysed by pyruvate, water dikinase: C0J29_19175. Alternatively: ATP + Pyruvate + Orthophosphate <=> AMP + Phosphoenolpyruvate + Diphosphate (R00206, EC 2.7.9.1). Catalysed by pyruvate, orthophosphate dikinase: C0J29_23815.
Step 3: Phosphoenolpyruvate <=> Oxaloacetate. Orthophosphate + Oxaloacetate <=> H2O + Phosphoenolpyruvate + CO2 (R00345, EC 4.1.1.31). Catalysed by phosphoenolpyruvate carboxylase: C0J29_12760.
Alternative to steps 2-3: Pyruvate <=> Oxaloacetate. ATP + Pyruvate + HCO3- <=> ADP + Orthophosphate + Oxaloacetate (R00344, EC 6.4.1.1). Catalysed by pyruvate carboxylase: C0J29_10210, C0J29_23750.
Step 4: Oxaloacetate <=> (S)-Malate. Reaction R00342 (C0J29_23060), as in step 8 of reaction sequence 4.
Step 5: (S)-Malate <=> Fumarate. Reaction R01082 (aspA), as in step 7 of reaction sequence 4.
Step 6: Fumarate <=> Succinate. Reaction R02164 (C0J29_02880, C0J29_06760, C0J29_02875, C0J29_06755, sdhC, C0J29_06765), as in step 6 of reaction sequence 4.
Step 7: Succinate <=> Succinyl-CoA. ATP + Succinate + CoA <=> ADP + Orthophosphate + Succinyl-CoA (R00405, EC 6.2.1.5). Catalysed by succinyl-CoA synthetase alpha subunit: C0J29_25085; succinyl-CoA synthetase beta subunit: C0J29_25090.
Step 8: Succinyl-CoA <=> 2-Oxoglutarate. 2 Reduced ferredoxin + Succinyl-CoA + CO2 + 2 H+ <=> 2 Oxidized ferredoxin + 2-Oxoglutarate + CoA (R01197, EC 1.2.7.11, 1.2.7.3). Catalysed by 2-oxoglutarate/2-oxoacid ferredoxin oxidoreductase subunit alpha: C0J29_21055; 2-oxoglutarate/2-oxoacid ferredoxin oxidoreductase subunit beta: C0J29_21050.
Step 9: 2-Oxoglutarate <=> Isocitrate. Isocitrate + NADP+ <=> 2-Oxoglutarate + CO2 + NADPH + H+ (R00267, EC 1.1.1.42). Catalysed by isocitrate dehydrogenase: C0J29_01155.
Step 10: Isocitrate <=> cis-Aconitate. Isocitrate <=> cis-Aconitate + H2O (R01900, EC 4.2.1.3). Catalysed by aconitate hydratase: acnA.
Step 11: cis-Aconitate <=> Citrate. Citrate <=> cis-Aconitate + H2O (R01325, EC 4.2.1.3). Catalysed by aconitate hydratase: acnA.
Step 12: Citrate <=> (3S)-Citryl-CoA. Reaction R01322. No gene is listed for this step.
Step 13: (3S)-Citryl-CoA <=> Oxaloacetate + Acetyl-CoA. Reaction R00354. No gene is listed for this step.

Reaction sequence 9:
Step 1: 5-Amino-6-(1-D-ribitylamino)uracil <=> 5-Amino-5-(4-hydroxybenzyl)-6-(D-ribitylimino)-5,6-dihydrouracil. 5-Amino-6-(1-D-ribitylamino)uracil + L-Tyrosine + S-Adenosyl-L-methionine <=> 5-Amino-5-(4-hydroxybenzyl)-6-(D-ribitylimino)-5,6-dihydrouracil + Iminoglycine + L-Methionine + 5'-Deoxyadenosine (R12161, EC 2.5.1.147). Catalysed by FO synthase: fbiC (C0J29_23420).
Step 2: 5-Amino-5-(4-hydroxybenzyl)-6-(D-ribitylimino)-5,6-dihydrouracil <=> 7,8-Didemethyl-8-hydroxy-5-deazariboflavin. 5-Amino-5-(4-hydroxybenzyl)-6-(D-ribitylimino)-5,6-dihydrouracil + S-Adenosyl-L-methionine <=> 7,8-Didemethyl-8-hydroxy-5-deazariboflavin + Ammonia + L-Methionine + 5'-Deoxyadenosine (R12162, EC 4.3.1.32). Catalysed by FO synthase: fbiC.
Step 3: New starting compound: (2S)-2-Phospholactate <=> (2S)-Lactyl-2-diphospho-5'-guanosine. (2S)-2-Phospholactate + GTP <=> (2S)-Lactyl-2-diphospho-5'-guanosine + Diphosphate (R09397, EC 2.7.7.68). Catalysed by 2-phospho-L-lactate/phosphoenolpyruvate guanylyltransferase: cofC (C0J29_10100).
Step 4: (2S)-Lactyl-2-diphospho-5'-guanosine + 7,8-Didemethyl-8-hydroxy-5-deazariboflavin <=> Coenzyme F420-0. 7,8-Didemethyl-8-hydroxy-5-deazariboflavin + (2S)-Lactyl-2-diphospho-5'-guanosine <=> Coenzyme F420-0 + GMP (R09398, EC 2.7.8.28). Catalysed by LPPG:FO 2-phospho-L-lactate transferase: C0J29_07135.
Step 5: Coenzyme F420-0 <=> Coenzyme F420-1. Coenzyme F420-0 + GTP + L-Glutamate <=> Coenzyme F420-1 + GDP + Orthophosphate (R09399, EC 6.3.2.31). Catalysed by dehydro coenzyme F420 reductase / coenzyme F420-0:L-glutamate ligase / coenzyme F420-1:gamma-L-glutamate ligase: C0J29_07130.
Step 6: Coenzyme F420-1 <=> Coenzyme F420. Coenzyme F420-1 + GTP + L-Glutamate <=> Coenzyme F420 + GDP + Orthophosphate (R09400, EC 6.3.2.34). Catalysed by dehydro coenzyme F420 reductase / coenzyme F420-0:L-glutamate ligase / coenzyme F420-1:gamma-L-glutamate ligase: C0J29_07130.

Reaction sequence 10 (genes listed for only part of it):
Step 1: Nitrate <=> Nitrite. Reaction R00798 (C0J29_23480, narH, narI), as in step 1 of reaction sequence 6.
Step 2: Nitrite <=> Nitric oxide. Nitric oxide + H2O + Ferricytochrome c <=> Nitrite + Ferrocytochrome c + H+ (R00783, EC 1.7.2.1). Catalysed by nitrite reductase (NO-forming): C0J29_07875. Alternatively: Nitric oxide + H2O + Oxidized azurin <=> Nitrite + Reduced azurin + H+ (R00785, EC 1.7.2.1). Catalysed by nitrite reductase (NO-forming): C0J29_07875.
Step 3: Nitric oxide <=> Nitrous oxide. 2 Nitric oxide + 2 Ferrocytochrome c + 2 H+ <=> Nitrous oxide + 2 Ferricytochrome c + H2O (R00294, EC 1.7.2.5). Catalysed by nitric oxide reductase subunit B: C0J29_08355.
Step 4: Nitrous oxide <=> Nitrogen. Reaction R02804. No gene is listed for this step.

Reaction sequence 11 (genes listed for only part of it):
Step 1: Cyclohexane-1-carboxylate <=> Cyclohexane-1-carbonyl-CoA. Reaction R05620. No gene is listed for this step.
Step 2: Cyclohexane-1-carbonyl-CoA <=> Cyclohex-1-ene-1-carbonyl-CoA. Cyclohexane-1-carbonyl-CoA + Acceptor <=> Cyclohex-1-ene-1-carbonyl-CoA + Reduced acceptor (R05619, EC 1.3.-.-). Catalysed by cyclohexanecarboxyl-CoA dehydrogenase: C0J29_30870.
Step 3: Cyclohex-1-ene-1-carbonyl-CoA <=> 2-Hydroxycyclohexane-1-carbonyl-CoA. Reaction R05600. No gene is listed for this step.
Step 4: 2-Hydroxycyclohexane-1-carbonyl-CoA <=> 2-Oxocyclohexane-1-carbonyl-CoA. 2-Hydroxycyclohexane-1-carbonyl-CoA + NAD+ <=> 2-Oxocyclohexane-1-carbonyl-CoA + NADH + H+ (R05582, EC 1.1.1.-). Catalysed by 2-hydroxycyclohexanecarboxyl-CoA dehydrogenase: C0J29_03175, C0J29_16560, C0J29_25905, C0J29_30860, C0J29_31100.
Step 5: 2-Oxocyclohexane-1-carbonyl-CoA <=> Pimeloyl-CoA. 2-Oxocyclohexane-1-carbonyl-CoA + H2O <=> Pimeloyl-CoA (R05592, EC 3.1.2.-). Catalysed by 2-ketocyclohexanecarboxyl-CoA hydrolase: C0J29_30805.

Further reactions:
Acetyl-CoA <=> Malonyl-CoA. ATP + Acetyl-CoA + HCO3- <=> ADP + Orthophosphate + Malonyl-CoA (R00742, EC 6.4.1.2). Catalysed by acetyl-CoA/propionyl-CoA/long-chain acyl-CoA carboxylase, biotin carboxylase, biotin carboxyl carrier protein: C0J29_06970; acetyl-CoA/propionyl-CoA carboxylase carboxyl transferase subunit: C0J29_18650.
3-Hydroxypropionyl-CoA <=> Propenoyl-CoA. 3-Hydroxypropionyl-CoA <=> Propenoyl-CoA + H2O (R03045, EC 4.2.1.17). Catalysed by enoyl-CoA hydratase: C0J29_00630, C0J29_00895, C0J29_01200, C0J29_02625, C0J29_02660, C0J29_04310, C0J29_05265, C0J29_05475, C0J29_05485, C0J29_07960, C0J29_09620, C0J29_10970, C0J29_11610, C0J29_12920, C0J29_15100, C0J29_15215, C0J29_15235, C0J29_16385, C0J29_22145, C0J29_23595, C0J29_24220, C0J29_24225, C0J29_25005, C0J29_25410, C0J29_26020, C0J29_26150, C0J29_26345, C0J29_27235, C0J29_27445, C0J29_27630, C0J29_29420; 3-hydroxyacyl-CoA dehydrogenase / enoyl-CoA hydratase / 3-hydroxybutyryl-CoA epimerase: C0J29_25705.
Propenoyl-CoA <=> Propanoyl-CoA. Propanoyl-CoA + NADP+ <=> Propenoyl-CoA + NADPH + H+ (R00919, EC 1.3.1.-). Catalysed by acrylyl-CoA reductase (NADPH): C0J29_08295.
Propanoyl-CoA <=> (S)-Methylmalonyl-CoA. ATP + Propanoyl-CoA + HCO3- <=> ADP + Orthophosphate + (S)-Methylmalonyl-CoA (R01859, EC 6.4.1.3). Catalysed by acetyl-CoA/propionyl-CoA/long-chain acyl-CoA carboxylase, biotin carboxylase, biotin carboxyl carrier protein: C0J29_06970; acetyl-CoA/propionyl-CoA carboxylase carboxyl transferase subunit: C0J29_18650; propionyl-CoA/long-chain acyl-CoA carboxylase carboxyl transferase subunit: C0J29_07000; acyl-CoA carboxylase epsilon subunit: C0J29_06995.
(S)-Methylmalonyl-CoA <=> (R)-Methylmalonyl-CoA. (R)-Methylmalonyl-CoA <=> (S)-Methylmalonyl-CoA (R02765, EC 5.1.99.1). Catalysed by methylmalonyl-CoA/ethylmalonyl-CoA epimerase: mce (C0J29_22365).
(R)-Methylmalonyl-CoA <=> Succinyl-CoA (R00833, EC 5.4.99.2). Catalysed by methylmalonyl-CoA mutase: mutA (C0J29_13055), C0J29_13060; methylmalonyl-CoA mutase, N-terminal domain: C0J29_26395; methylmalonyl-CoA mutase, C-terminal domain: C0J29_26390.
2-Methylfumaryl-CoA <=> 3-Methylfumaryl-CoA (R09283, EC 5.4.1.3). Catalysed by 2-methylfumaryl-CoA isomerase: C0J29_22200.
Crotonoyl-CoA <=> (S)-3-Hydroxybutanoyl-CoA. (S)-3-Hydroxybutanoyl-CoA <=> Crotonoyl-CoA + H2O (R03026, EC 4.2.1.17). Catalysed by enoyl-CoA hydratase: C0J29_00630, C0J29_00895, C0J29_01200, C0J29_02625, C0J29_02660, C0J29_04310, C0J29_05265, C0J29_05475, C0J29_05485, C0J29_07960, C0J29_09620, C0J29_10970, C0J29_11610, C0J29_12920, C0J29_15100, C0J29_15215, C0J29_15235, C0J29_16385, C0J29_22145, C0J29_23595, C0J29_24220, C0J29_24225, C0J29_25005, C0J29_25410, C0J29_26020, C0J29_26150, C0J29_26345, C0J29_27235, C0J29_27445, C0J29_27630, C0J29_29420; 3-hydroxyacyl-CoA dehydrogenase / enoyl-CoA hydratase / 3-hydroxybutyryl-CoA epimerase: C0J29_25705.
(S)-3-Hydroxybutanoyl-CoA <=> Acetoacetyl-CoA. (S)-3-Hydroxybutanoyl-CoA + NAD+ <=> Acetoacetyl-CoA + NADH + H+ (R01975, EC 1.1.1.35). Catalysed by 3-hydroxyacyl-CoA dehydrogenase / enoyl-CoA hydratase / 3-hydroxybutyryl-CoA epimerase: C0J29_25705.
Acetoacetyl-CoA <=> Acetyl-CoA. 2 Acetyl-CoA <=> CoA + Acetoacetyl-CoA (R00238, EC 2.3.1.16, 2.3.1.9). Catalysed by acetyl-CoA C-acetyltransferase: C0J29_01195, C0J29_02855, C0J29_05120, C0J29_15830, C0J29_22205, C0J29_22360, C0J29_24205, C0J29_25070, C0J29_25340, C0J29_25710, C0J29_27475, C0J29_27605, C0J29_27660; acetyl-CoA acyltransferase: C0J29_00660, C0J29_07405, C0J29_11010, C0J29_23635, C0J29_26065, C0J29_30045, C0J29_31115.
2-Hydroxymuconate semialdehyde <=> 2-Hydroxy-2,4-pentadienoate. 2-Hydroxy-2,4-pentadienoate + Formate <=> 2-Hydroxymuconate semialdehyde + H2O (R02604, EC 3.7.1.9). Catalysed by 2-hydroxymuconate-semialdehyde hydrolase: C0J29_30965.
2-Hydroxy-5-methyl-cis,cis-muconic semialdehyde <=> 2-Hydroxy-cis-hex-2,4-dienoate. 2-Hydroxy-5-methyl-cis,cis-muconic semialdehyde + H2O <=> Formate + 2-Hydroxy-cis-hex-2,4-dienoate (R05865, EC 3.7.1.9). Catalysed by 2-hydroxymuconate-semialdehyde hydrolase: C0J29_30965.
(2S)-Ethylmalonyl-CoA <=> (2R)-Ethylmalonyl-CoA (R09979, EC 5.1.99.1). Catalysed by methylmalonyl-CoA/ethylmalonyl-CoA epimerase: mce.
Oxaloacetate + Acetyl-CoA <=> Citrate. Citrate + CoA <=> Acetyl-CoA + H2O + Oxaloacetate (R00351, EC 2.3.3.1). Catalysed by citrate synthase: C0J29_23755, C0J29_25485, C0J29_25525.
Isocitrate <=> Oxalosuccinate. Isocitrate + NADP+ <=> Oxalosuccinate + NADPH + H+ (R01899, EC 1.1.1.42). Catalysed by isocitrate dehydrogenase: C0J29_01155.
Oxalosuccinate <=> 2-Oxoglutarate. Oxalosuccinate <=> 2-Oxoglutarate + CO2 (R00268, EC 1.1.1.42). Catalysed by isocitrate dehydrogenase: C0J29_01155.
2-Oxoglutarate <=> L-Glutamate. L-Glutamate + NADP+ + H2O <=> 2-Oxoglutarate + Ammonia + NADPH + H+ (R00248, EC 1.4.1.13). Catalysed by glutamate synthase (NADPH) large chain: C0J29_29905; glutamate synthase (NADPH) small chain: gltD (C0J29_29900).
5-Aminopentanoate <=> 5-Oxopentanoate. 5-Aminopentanoate + 2-Oxoglutarate <=> 5-Oxopentanoate + L-Glutamate (R02274, EC 2.6.1.48). Catalysed by 4-aminobutyrate aminotransferase / (S)-3-amino-2-methylpropionate transaminase / 5-aminovalerate transaminase: gabT (C0J29_12155).
5-Oxopentanoate <=> Glutarate. 5-Oxopentanoate + NAD+ + H2O <=> Glutarate + NADH + H+ (R02401, EC 1.2.1.20). Catalysed by succinate-semialdehyde dehydrogenase / glutarate-semialdehyde dehydrogenase: C0J29_02760, C0J29_14795, gabD2 (C0J29_18850).
Glutaryl-CoA <=> Crotonoyl-CoA. Glutaryl-CoA + Electron-transferring flavoprotein <=> Crotonoyl-CoA + Reduced electron-transferring flavoprotein + CO2 (R02488, EC 1.3.8.6). Catalysed by glutaryl-CoA dehydrogenase: C0J29_03865.
Glycine <=> L-Serine. 5,10-Methylenetetrahydrofolate + Glycine + H2O <=> Tetrahydrofolate + L-Serine (R00945, EC 2.1.2.1). Catalysed by glycine hydroxymethyltransferase: C0J29_24090.
D-Glycerate <=> 2-Phospho-D-glycerate. D-Glycerate + ATP <=> 2-Phospho-D-glycerate + ADP (R08572, EC 2.7.1.165). Catalysed by glycerate 2-kinase: C0J29_18260.
2-Phospho-D-glycerate <=> Phosphoenolpyruvate. 2-Phospho-D-glycerate <=> Phosphoenolpyruvate + H2O (R00658, EC 4.2.1.11). Catalysed by enolase 1/2/3: eno (C0J29_24560).

The pathway described above: Microbial metabolism in diverse environments - Mycobacterium paragordonae
KEGG pathway mpag01120
Class: Pathway map
